Path2Models BMID000000141150: Reactions with no subsystem (part 5 of 6)
Organism: Candidatus Nitrospira defluvii
758 reactions and 596 genes.

523. MNXR22914_i, EC 1.1.1.1
   H(+) + NADH(2-) + 3-methylthiopropanal <-> 3-methylthiopropanol + NAD(+)  (intracellular)
   Genes: MetaCyc_GI4U_2729_MONOMER

524. MNXR22555_i, EC 1.2.1.3
   H2O + D-glyceraldehyde 3-phosphate + NAD(+) <-> 2 H(+) + NADH(2-) + 3-phospho-D-glycerate  (intracellular)
   Genes: MetaCyc_GI4U_3990_MONOMER

525. RXN66-480
   phytenate: C20H37O2 + ATP + CoA <-> phytenoyl-CoA: C41H68N7O17P3S + AMP + diphosphate(3-)  (intracellular)
   Genes: MetaCyc_GI4U_3793_MONOMER or MetaCyc_GI4U_3049_MONOMER

526. diphosphate phosphohydrolase (MNXR4373_i), EC 3.6.1.1
   H(+) + 2 phosphate <-> diphosphate(3-) + H2O  (intracellular)
   Genes: MetaCyc_GI4U_3205_MONOMER or MetaCyc_GI4U_3575_MONOMER

527. MNXR20784_i, EC 6.3.4.5
   H(+) + canavaninosuccinate + diphosphate(3-) + AMP <-> O-ureidohomoserine + ATP + L-aspartate(1-)  (intracellular)
   Genes: MetaCyc_GI4U_481_MONOMER

528. MNXR63860_i, EC 2.7.7.77
   H(+) + MoO2-molybdopterin cofactor + GTP <-> diphosphate(3-) + Mo(VI)-molybdopterin guanine dinucleotide  (intracellular)
   Genes: MetaCyc_GI4U_3230_MONOMER or MetaCyc_GI4U_3276_MONOMER

529. MNXR62927_i, EC 2.5.1.32
   2 trans,trans,cis-Geranylgeranyl diphosphate <-> 2 diphosphate(3-) + 15-cis-phytoene  (intracellular)
   Genes: MetaCyc_GI4U_1497_MONOMER

530. MNXR20434_i, EC 2.7.7.42
   ATP + a glutamine synthase <-> diphosphate(3-) + adenylyl-glutamine synthase  (intracellular)
   Genes: MetaCyc_GI4U_1788_MONOMER or MetaCyc_GI4U_1358_MONOMER or MetaCyc_GI4U_1359_MONOMER

531. MNXR24870_i, EC 2.7.7.59
   diphosphate(3-) + a uridylylated PII protein <-> a PII protein + UTP (3-)  (intracellular)
   Genes: MetaCyc_GI4U_1344_MONOMER

532. RXN66-483
   a 2-methyl branched 2,3,4-saturated fatty acid: + CoA + ATP <-> a 2-methyl branched 2,3,4-saturated fatty acyl-CoA: + diphosphate(3-) + AMP  (intracellular)
   Genes: MetaCyc_GI4U_3793_MONOMER or MetaCyc_GI4U_3049_MONOMER

533. MNXR2015_i, EC 6.2.1.3
   diphosphate(3-) + AMP + linoleoyl-CoA(4-) <-> CoA + linoleate + ATP  (intracellular)
   Genes: MetaCyc_GI4U_3793_MONOMER or MetaCyc_GI4U_3049_MONOMER

534. MNXR64141_i, EC 6.2.1.-
   diphosphate(3-) + AMP + a 3-methyl-branched 2,3,4-saturated fatty acyl-CoA <-> CoA + ATP + a 3-methyl-branched 2,3,4-saturated fatty acid  (intracellular)
   Genes: MetaCyc_GI4U_3793_MONOMER or MetaCyc_GI4U_3049_MONOMER

535. MNXR22988_i, EC 6.2.1.3
   diphosphate(3-) + AMP + acyl-CoA <-> CoA + ATP + oleate  (intracellular)
   Genes: MetaCyc_GI4U_3793_MONOMER or MetaCyc_GI4U_3049_MONOMER

536. MNXR22237_i, EC 3.1.1.1
   H2O + an all-trans-retinyl ester <-> oleate + all-trans-retinol  (intracellular)
   Genes: MetaCyc_GI4U_4303_MONOMER

537. MNXR2010_i, EC 6.2.1.3
   diphosphate(3-) + AMP + oleoyl-CoA(4-) <-> CoA + ATP + oleate  (intracellular)
   Genes: MetaCyc_GI4U_3793_MONOMER or MetaCyc_GI4U_3049_MONOMER

538. MNXR22341_i, EC 6.2.1.3
   diphosphate(3-) + AMP + 3-[(3aS,4S,7aS)-7a-methyl-1,5-dioxo-octahydro-1H-inden-4-yl]propanoyl-CoA <-> CoA + ATP + 9,17-dioxo-1,2,3,4,10,19-hexanorandrostan-5-oate  (intracellular)
   Genes: MetaCyc_GI4U_3793_MONOMER or MetaCyc_GI4U_3049_MONOMER

539. MNXR55347_i, EC 6.2.1.3
   diphosphate(3-) + AMP + α-linolenoyl-CoA <-> CoA + ATP + alpha-linolenate  (intracellular)
   Genes: MetaCyc_GI4U_3793_MONOMER or MetaCyc_GI4U_3049_MONOMER

540. MNXR62670_i, EC 6.2.1.3
   2 H(+) + 3-oxocholest-4-en-26-oate + CoA + ATP <-> diphosphate(3-) + AMP + 3-oxocholest-4-en-26-oyl-CoA  (intracellular)
   Genes: MetaCyc_GI4U_3793_MONOMER or MetaCyc_GI4U_3049_MONOMER

541. MNXR62726_i, EC 6.2.1.3
   diphosphate(3-) + AMP + eicosapentaenoyl-CoA <-> CoA + all-cis-5,8,11,14,17-icosapentaenoate + ATP  (intracellular)
   Genes: MetaCyc_GI4U_3793_MONOMER or MetaCyc_GI4U_3049_MONOMER

542. MNXR1994_i, EC 6.2.1.3
   caprate + CoA + ATP <-> diphosphate(3-) + AMP + decanoyl-CoA  (intracellular)
   Genes: MetaCyc_GI4U_3793_MONOMER

543. MNXR2041_i, EC 6.2.1.2, 6.2.1.3
   diphosphate(3-) + AMP + octanoyl-CoA(4-) <-> CoA + ATP + octanoate  (intracellular)
   Genes: MetaCyc_GI4U_3793_MONOMER

544. RXN66-484
   pristanate + CoA + ATP <-> pristanoyl-CoA + diphosphate(3-) + AMP  (intracellular)
   Genes: MetaCyc_GI4U_3793_MONOMER

545. MNXR55353_i, EC 6.2.1.3
   diphosphate(3-) + (Z)-15-tetracosenoyl-CoA + AMP <-> CoA + ATP + nervonate  (intracellular)
   Genes: MetaCyc_GI4U_3793_MONOMER or MetaCyc_GI4U_3049_MONOMER

546. GTP:GTP guanylyltransferase (MNXR8828_i), EC 2.7.7.65
   2 diphosphate(3-) + c-di-GMP(2-) <-> 2 GTP  (intracellular)
   Genes: MetaCyc_GI4U_386_MONOMER or MetaCyc_GI4U_1210_MONOMER

547. MNXR14612_i, EC 2.7.7.48, 2.7.7.6
   diphosphate(3-) + RNA <-> RNA + ribonucleoside triphosphate  (intracellular)
   Genes: MetaCyc_GI4U_1285_MONOMER or MetaCyc_GI4U_1286_MONOMER or MetaCyc_GI4U_1321_MONOMER or MetaCyc_GI4U_2419_MONOMER

548. MNXR17217_i, EC 2.7.7.56, 2.7.7.8
   RNA + ribonucleoside diphosphate <-> RNA + phosphate  (intracellular)
   Genes: MetaCyc_GI4U_1837_MONOMER or MetaCyc_GI4U_4055_MONOMER

549. MNXR61660_i, EC 3.1.27.1, 3.1.27.5
   RNA + H2O <-> a 3' phosphooligonucleotide + nucleoside 3'-phosphate  (intracellular)
   Genes: MetaCyc_GI4U_1004_MONOMER

550. MNXR61663_i, EC 3.1.27.3, 3.1.27.4
   RNA + H2O <-> a 3' phosphooligonucleotide + a 3'-phosphomononucleotide  (intracellular)
   Genes: MetaCyc_GI4U_4211_MONOMER

551. Nucleoside-2',3'-cyclic-phosphate 3'-nucleotidohydrolase (MNXR56468_i), EC 3.1.4.16
   H2O + a nucleoside 2',3'-cyclic phosphate <-> H(+) + nucleoside 3'-phosphate  (intracellular)
   Genes: MetaCyc_GI4U_3655_MONOMER

552. NTP phosphohydrolase (MNXR6657_i), EC 3.6.1.15, 3.6.4.13
   H2O + ribonucleoside triphosphate <-> 2 H(+) + ribonucleoside diphosphate + phosphate  (intracellular)
   Genes: MetaCyc_GI4U_1838_MONOMER

553. ATP:nucleoside-diphosphate phosphotransferase (MNXR8314_i), EC 2.7.4.6
   H(+) + ATP + ribonucleoside diphosphate <-> ribonucleoside triphosphate + ADP  (intracellular)
   Genes: MetaCyc_GI4U_2683_MONOMER

554. 2'-Deoxyribonucleoside diphosphate:oxidized-thioredoxin 2'-oxidoreductase (MNXR7457_i), EC 1.17.4.1
   thioredoxin + ribonucleoside diphosphate <-> thioredoxin disulfide + H2O + 2'-deoxyribonucleoside diphosphate  (intracellular)
   Genes: MetaCyc_GI4U_1904_MONOMER

555. MNXR64198_i
   thioredoxin <-> thioredoxin disulfide + 2 e(-)  (intracellular)

556. MNXR63596_i, EC 1.8.4.11
   thioredoxin + a protein-L-methionine-(S)-S-oxide <-> thioredoxin disulfide + H2O + L-methionine zwitterion  (intracellular)
   Genes: MetaCyc_GI4U_465_MONOMER or MetaCyc_GI4U_1856_MONOMER or MetaCyc_GI4U_4281_MONOMER

557. MNXR61744_i, EC 3.4.11.18
   H2O + a protein with N-terminal methionine <-> L-methionine zwitterion + a peptide  (intracellular)
   Genes: MetaCyc_GI4U_4013_MONOMER or MetaCyc_GI4U_1315_MONOMER

558. MNXR63863_i, EC 3.4.21.-
   a peptide <-> a cleaved lipoprotein signal peptide + H2O  (intracellular)
   Genes: MetaCyc_GI4U_2498_MONOMER

559. MNXR61799_i, EC 3.4.23.36
   a prolipoprotein + H2O <-> a cleaved lipoprotein signal peptide + lipoprotein  (intracellular)
   Genes: MetaCyc_GI4U_1063_MONOMER

560. MNXR61742_i, EC 3.4.11.15, 3.4.11.20, 3.4.11.21, 3.4.11.3, 3.4.11.6, 3.4.18.1, 3.4.21.-, 3.4.21.1, 3.4.21.10, 3.4.21.100, 3.4.21.102, 3.4.21.103, 3.4.21.106, 3.4.21.107, 3.4.21.108, 3.4.21.109, 3.4.21.112, 3.4.21.117, 3.4.21.118, 3.4.21.12, 3.4.21.19, 3.4.21.2, 3.4.21.20, 3.4.21.25, 3.4.21.26, 3.4.21.3, 3.4.21.34, 3.4.21.35, 3.4.21.36, 3.4.21.37, 3.4.21.39, 3.4.21.4, 3.4.21.48, 3.4.21.49, 3.4.21.50, 3.4.21.53, 3.4.21.57, 3.4.21.59, 3.4.21.61, 3.4.21.62, 3.4.21.63, 3.4.21.64, 3.4.21.65, 3.4.21.66, 3.4.21.67, 3.4.21.70, 3.4.21.71, 3.4.21.76, 3.4.21.78, 3.4.21.79, 3.4.21.80, 3.4.21.81, 3.4.21.82, 3.4.21.90, 3.4.21.91, 3.4.21.92, 3.4.21.93, 3.4.21.94, 3.4.21.96, 3.4.21.97, 3.4.21.99, 3.4.22.1, 3.4.22.10, 3.4.22.15, 3.4.22.16, 3.4.22.2, 3.4.22.25, 3.4.22.27, 3.4.22.3, 3.4.22.30, 3.4.22.31, 3.4.22.32, 3.4.22.33, 3.4.22.34, 3.4.22.35, 3.4.22.37, 3.4.22.38, 3.4.22.39, 3.4.22.41, 3.4.22.42, 3.4.22.43, 3.4.22.44, 3.4.22.46, 3.4.22.47, 3.4.22.48, 3.4.22.50, 3.4.22.51, 3.4.22.52, 3.4.22.6, 3.4.22.67, 3.4.22.7, 3.4.22.8, 3.4.23.1, 3.4.23.12, 3.4.23.16, 3.4.23.18, 3.4.23.19, 3.4.23.2, 3.4.23.20, 3.4.23.21, 3.4.23.22, 3.4.23.23, 3.4.23.24, 3.4.23.25, 3.4.23.26, 3.4.23.28, 3.4.23.29, 3.4.23.3, 3.4.23.30, 3.4.23.31, 3.4.23.32, 3.4.23.34, 3.4.23.40, 3.4.23.41, 3.4.23.42, 3.4.23.44, 3.4.23.47, 3.4.23.49, 3.4.23.5, 3.4.24.1, 3.4.24.11, 3.4.24.12, 3.4.24.15, 3.4.24.17, 3.4.24.18, 3.4.24.20, 3.4.24.21, 3.4.24.22, 3.4.24.23, 3.4.24.24, 3.4.24.25, 3.4.24.26, 3.4.24.27, 3.4.24.28, 3.4.24.29, 3.4.24.30, 3.4.24.31, 3.4.24.33, 3.4.24.34, 3.4.24.35, 3.4.24.36, 3.4.24.37, 3.4.24.38, 3.4.24.39, 3.4.24.40, 3.4.24.41, 3.4.24.42, 3.4.24.43, 3.4.24.44, 3.4.24.45, 3.4.24.46, 3.4.24.47, 3.4.24.48, 3.4.24.49, 3.4.24.50, 3.4.24.51, 3.4.24.52, 3.4.24.53, 3.4.24.54, 3.4.24.6, 3.4.24.60, 3.4.24.61, 3.4.24.62, 3.4.24.63, 3.4.24.65, 3.4.24.66, 3.4.24.67, 3.4.24.69, 3.4.24.72, 3.4.24.73, 3.4.24.74, 3.4.24.78, 3.4.24.81, 3.4.24.83, 3.4.24.85, 3.4.25.1, 5.3.4.1
   protein polypeptide chain <-> a peptide  (intracellular)
   Genes: MetaCyc_GI4U_632_MONOMER or MetaCyc_GI4U_2133_MONOMER or MetaCyc_GI4U_1410_MONOMER or MetaCyc_GI4U_1218_MONOMER or MetaCyc_GI4U_1491_MONOMER or MetaCyc_GI4U_1492_MONOMER or MetaCyc_GI4U_2923_MONOMER or MetaCyc_GI4U_4234_MONOMER or MetaCyc_GI4U_3280_MONOMER or MetaCyc_GI4U_3008_MONOMER or MetaCyc_GI4U_944_MONOMER or MetaCyc_GI4U_943_MONOMER or MetaCyc_GI4U_2999_MONOMER or MetaCyc_GI4U_3000_MONOMER or MetaCyc_GI4U_1857_MONOMER or MetaCyc_GI4U_2990_MONOMER or MetaCyc_GI4U_256_MONOMER

561. MNXR61801_i, EC 3.4.23.43
   a cleaved type IV prepillin + a peptide <-> a type IV prepillin  (intracellular)
   Genes: MetaCyc_GI4U_2080_MONOMER

562. MNXR61807_i, EC 3.4.24.-, 3.4.24.55, 3.4.24.76, 3.4.24.77
   H2O + protein polypeptide chain <-> a peptide  (intracellular)
   Genes: MetaCyc_GI4U_1218_MONOMER or MetaCyc_GI4U_1491_MONOMER or MetaCyc_GI4U_1492_MONOMER or MetaCyc_GI4U_2923_MONOMER or MetaCyc_GI4U_4234_MONOMER

563. MNXR61783_i, EC 3.4.21.83, 3.4.24.16, 3.4.24.70
   oligopeptide <-> a peptide  (intracellular)
   Genes: MetaCyc_GI4U_1218_MONOMER or MetaCyc_GI4U_1491_MONOMER or MetaCyc_GI4U_1492_MONOMER or MetaCyc_GI4U_2923_MONOMER or MetaCyc_GI4U_4234_MONOMER

564. MNXR61786_i, EC 3.4.21.89
   H2O + a peptide with a leader sequence <-> a leader sequence + a peptide  (intracellular)
   Genes: MetaCyc_GI4U_2498_MONOMER or MetaCyc_GI4U_2507_MONOMER

565. MNXR61739_i, EC 3.4.11.1, 3.4.11.14, 3.4.11.16, 3.4.11.9, 3.4.16.5, 3.4.17.1, 3.4.17.18, 3.4.17.19
   H2O + a peptide <-> an L-amino acid + a peptide  (intracellular)
   Genes: MetaCyc_GI4U_2472_MONOMER or MetaCyc_GI4U_1027_MONOMER or MetaCyc_GI4U_240_MONOMER

566. MNXR61809_i, EC 3.4.24.57
   H2O + a O-sialoglycoprotein <-> a peptide  (intracellular)
   Genes: MetaCyc_GI4U_2414_MONOMER

567. MNXR61806_i, EC 3.4.24.32, 3.5.1.28
   H2O + peptidoglycan <-> N-acetylmuramate + a peptide  (intracellular)
   Genes: MetaCyc_GI4U_3009_MONOMER or MetaCyc_GI4U_2916_MONOMER or MetaCyc_GI4U_4226_MONOMER

568. MNXR64146_i, EC 6.2.1.-
   diphosphate(3-) + AMP + a (R)-2-hydroxy straight chain 2,3,4-saturated fatty acyl CoA <-> CoA + ATP + a (R)-2-hydroxy straight chain 2,3,4-saturated fatty acid  (intracellular)

569. MNXR62640_i, EC 2.5.1.3
   2 H(+) + 2-Methyl-4-amino-5-hydroxymethylpyrimidine diphosphate + 2-(2-carboxy-4-methylthiazol-5-yl)ethyl phosphate <-> diphosphate(3-) + CO(2) + thiamine(1+) monophosphate(2-)  (intracellular)
   Genes: MetaCyc_GI4U_2426_MONOMER or MetaCyc_GI4U_3003_MONOMER

570. MNXR64061_i, EC 6.4.1.3
   H(+) + 2-carboxyl-cerotoyl-CoA <-> hexacosanoyl-CoA + CO(2)  (intracellular)
   Genes: MetaCyc_GI4U_3063_MONOMER

571. MNXR20554_i, EC 1.2.4.4
   (S)-3-methyl-2-oxovalerate + an [apo BCAA dehydrogenase E2 protein] N6-lipoyl-L-lysine <-> [lipoamide acyltransferase] N6-S-[2-methylbutanoyl]dihydrolipoyl-L-lysine + CO(2)  (intracellular)
   Genes: MetaCyc_GI4U_3055_MONOMER or MetaCyc_GI4U_3056_MONOMER

572. MNXR37192_i, EC 2.3.1.168
   2-methylbutanoyl-CoA + an [apo BCAA dehydrogenase E2 protein] N6-dihydrolipoyl-L-lysine <-> [lipoamide acyltransferase] N6-S-[2-methylbutanoyl]dihydrolipoyl-L-lysine + CoA  (intracellular)
   Genes: MetaCyc_GI4U_3057_MONOMER

573. MNXR61998_i, EC 1.2.4.4
   H(+) + 4-methyl-2-oxopentanoate + an [apo BCAA dehydrogenase E2 protein] N6-lipoyl-L-lysine <-> a [apo BCAA dehydrogenase E2 protein] N6-S-[3-methylbutanoyl]dihydrolipoyl-L-lysine + CO(2)  (intracellular)
   Genes: MetaCyc_GI4U_3055_MONOMER or MetaCyc_GI4U_3056_MONOMER

574. MNXR11510_i, EC 6.3.4.6
   2 H(+) + urea-1-carboxylate + ADP + phosphate <-> urea + CO(2) + H2O + ATP  (intracellular)

575. RXN-13824
   precorrin-6B + S-adenosyl-L-methionine <-> precorrin-7: C44H52N4O14 + S-adenosyl-L-homocysteine + CO(2) + 3 H(+)  (intracellular)
   Genes: MetaCyc_GI4U_2059_MONOMER

576. MNXR37817_i, EC 2.1.1.133
   S-adenosyl-L-homocysteine + cobalt-precorrin-5A <-> S-adenosyl-L-methionine + cobalt-precorrin-4  (intracellular)
   Genes: MetaCyc_GI4U_2064_MONOMER

577. MNXR37816_i, EC 2.1.1.131
   H(+) + S-adenosyl-L-methionine + cobalt-precorrin-3 <-> S-adenosyl-L-homocysteine + cobalt-precorrin-4  (intracellular)
   Genes: MetaCyc_GI4U_2062_MONOMER

578. MNXR36765_i, EC 2.1.1.131
   2 H(+) + precorrin-4(8-) + S-adenosyl-L-homocysteine <-> S-adenosyl-L-methionine + precorrin-3B  (intracellular)
   Genes: MetaCyc_GI4U_2062_MONOMER

579. RXN-13826
   precorrin-7: C44H52N4O14 + S-adenosyl-L-methionine <-> precorrin-8X(7-) + S-adenosyl-L-homocysteine + 2 H(+)  (intracellular)
   Genes: MetaCyc_GI4U_2059_MONOMER

580. S-adenosyl-L-methionine:tRNA 5-methylaminomethyl-2-thiouridine methyltransferase (MNXR59168_i), EC 2.1.1.61
   H(+) + S-adenosyl-L-homocysteine + tRNA containing 5-methylaminomethyl-2-thiouridylate <-> S-adenosyl-L-methionine + a tRNA containing 5-aminomethyl-2-thiouridine  (intracellular)
   Genes: MetaCyc_GI4U_365_MONOMER

581. MNXR5286_i, EC 2.1.1.107
   H(+) + 2 S-adenosyl-L-homocysteine + precorrin-2(7-) <-> 2 S-adenosyl-L-methionine + uroporphyrinogen III(8-)  (intracellular)
   Genes: MetaCyc_GI4U_2065_MONOMER or MetaCyc_GI4U_2696_MONOMER

582. S-Adenosyl-L-methionine:unsaturated-phospholipid methyltransferase (cyclizing) (MNXR19362_i), EC 2.1.1.79
   H(+) + S-adenosyl-L-homocysteine + a phospholipid cyclopropane fatty acid <-> a phospholipid olefinic fatty acid + S-adenosyl-L-methionine  (intracellular)
   Genes: MetaCyc_GI4U_208_MONOMER

583. MNXR32575_i, EC 4.2.1.75
   H2O + uroporphyrinogen III(8-) <-> hydroxymethylbilane  (intracellular)
   Genes: MetaCyc_GI4U_4104_MONOMER

584. MNXR37222_i, EC 2.5.1.61
   4 H(+) + H2O + 4 porphobilinogen(1-) <-> 4 H(+) + 4 NH4(+) + hydroxymethylbilane  (intracellular)
   Genes: MetaCyc_GI4U_2697_MONOMER

585. MNXR24109_i, EC 3.5.4.-
   H2O + [tRNAArg2]-adenosine34 <-> NH4(+) + [tRNAArg2]-inosine34  (intracellular)
   Genes: MetaCyc_GI4U_1715_MONOMER

586. MNXR24226_i
   H(+) + NH4(+) <-> NH4(+)  (intracellular)

587. MNXR62931_i, EC 1.4.3.19
   H(+) + 2-iminoacetate + H2O <-> NH4(+) + glyoxylate  (intracellular)

588. MNXR22522_i
   2 H2O + acetyl-CoA(4-) <-> 5 H(+) + CoA + glyoxylate  (intracellular)

589. 4-amino-5-aminomethyl-2-methylpyrimidine aminohydrolase (MNXR6740_i), EC 3.5.99.2
   H2O + 4-amino-5-aminomethyl-2-methylpyrimidine <-> NH4(+) + 4-amino-5-hydroxymethyl-2-methylpyrimidine  (intracellular)
   Genes: MetaCyc_GI4U_1182_MONOMER

590. MNXR5106_i, EC 3.5.99.2
   H2O + thiamine(1+) <-> H(+) + 4-amino-5-hydroxymethyl-2-methylpyrimidine + 5-(2-hydroxyethyl)-4-methylthiazole  (intracellular)
   Genes: MetaCyc_GI4U_1182_MONOMER

591. MNXR62280_i, EC 1.4.3.4
   H2O + dioxygen + 5-MeOT <-> NH4(+) + hydrogen peroxide + 5-methoxyindoleacetaldehyde  (intracellular)
   Genes: MetaCyc_GI4U_2544_MONOMER

592. CTP:N-acylneuraminate cytidylyltransferase (MNXR57146_i), EC 2.7.7.43
   diphosphate(3-) + CMP-N-acyl-beta-neuraminate <-> N-acylneuraminate + CTP(3-)  (intracellular)
   Genes: MetaCyc_GI4U_2944_MONOMER

593. MNXR63196_i, EC 6.3.4.19
   2 H(+) + diphosphate(3-) + AMP + a [tRNAIle2]-2-lysidine34 <-> a [tRNAIle2]-cytidine34 + ATP + L-lysinium(1+)  (intracellular)
   Genes: MetaCyc_GI4U_2692_MONOMER

594. MNXR5047_i, EC 3.1.3.2
   H2O + thiamine(1+) monophosphate(2-) <-> thiamine(1+) + phosphate  (intracellular)
   Genes: MetaCyc_GI4U_2176_MONOMER or MetaCyc_GI4U_3676_MONOMER

595. MNXR57101_i, EC 2.7.6.2
   H(+) + AMP + Thiamine diphosphate <-> ATP + thiamine(1+)  (intracellular)

596. R09093 (MNXR18591_i)
   (6R)-5,10-methylenetetrahydrofolate + H2O <-> formaldehyde + (6S)-5,6,7,8-tetrahydrofolate  (intracellular)

597. MNXR62026_i, EC 2.1.2.9
   (6S)-5,6,7,8-tetrahydrofolate + N-formylmethionyl-tRNA(fMet) <-> 10-formyltetrahydrofolate(2-) + L-methionyl-tRNA(fMet)  (intracellular)
   Genes: MetaCyc_GI4U_391_MONOMER

598. chloride:oxygen oxidoreductase (MNXR6785_i), EC 1.13.11.49
   dioxygen + Cl(-) <-> chlorite  (intracellular)
   Genes: MetaCyc_GI4U_1369_MONOMER or MetaCyc_GI4U_3025_MONOMER

599. L-phenylalanine,tetrahydrobiopterin:oxygen oxidoreductase(4-hydroxylating) (MNXR4244_i), EC 1.14.16.1
   5,6,7,8-tetrahydrobiopterin + dioxygen + L-phenylalanine <-> 4a-hydroxytetrahydrobiopterin + L-tyrosine zwitterion  (intracellular)

600. R07465 (MNXR17319_i)
   2-iminoacetate + C15815 + L-tyrosine zwitterion <-> 4-methyl-5-(2-phosphonatooxyethyl)thiazole(2-)  (intracellular)
   Genes: NIDE3060

601. R07464 (MNXR17318_i)
   4-methyl-5-(2-phosphonatooxyethyl)thiazole(2-) <-> C15815 + 1-deoxy-D-xylulose 5-phosphate(2-) + L-tyrosine zwitterion  (intracellular)
   Genes: NIDE3060

602. MNXR63782_i, EC 1.4.3.4
   H2O + dioxygen + monoamine <-> hydrogen peroxide + aldehyde + an alkylamine  (intracellular)
   Genes: MetaCyc_GI4U_2544_MONOMER

603. MNXR22505_i, EC 4.3.2.1
   L-canavanine + fumarate(2-) <-> canavaninosuccinate  (intracellular)
   Genes: MetaCyc_GI4U_482_MONOMER

604. MNXR62034_i, EC 3.7.1.14
   H2O + (2Z,4E)-2-hydroxy-6-oxonona-2,4-diene-1,9-dioate <-> H(+) + succinate(2-) + 2-Hydroxy-2,4-pentadienoate  (intracellular)
   Genes: MetaCyc_GI4U_1185_MONOMER

605. MNXR63002_i
   2-Hydroxy-2,4-pentadienoate <-> (3Z)-2-oxopent-3-enoate  (intracellular)

606. MNXR22346_i, EC 3.1.2.-
   H2O + 3-[(3aS,4S,5R,7aS)-5-hydroxy-7a-methyl-1-oxo-octahydro-1H-inden-4-yl]-3-oxopropanoyl-CoA <-> H(+) + 3-[(3aS,4S,5R,7aS)-5-hydroxy-7a-methyl-1-oxo-octahydro-1H-indene-4-carboxylate + acetyl-CoA(4-)  (intracellular)

607. MNXR62627_i, EC 2.3.1.16
   CoA + 3-oxohexanoyl-CoA <-> acetyl-CoA(4-) + butanoyl-CoA  (intracellular)
   Genes: MetaCyc_GI4U_3048_MONOMER

608. MNXR22325_i, EC 2.3.1.16
   CoA + 3,22-dioxochol-4-en-24-oyl-CoA <-> acetyl-CoA(4-) + 3-oxo-23,24-bisnorchol-4-en-22-oyl-CoA  (intracellular)
   Genes: MetaCyc_GI4U_3048_MONOMER

609. MNXR61995_i, EC 2.3.1.16
   CoA + 3-oxo-fatty acyl-CoA(4-) <-> acetyl-CoA(4-) + a 2,3,4-saturated fatty acyl CoA  (intracellular)
   Genes: MetaCyc_GI4U_3048_MONOMER

610. MNXR63113_i, EC 2.3.1.16
   CoA + 3-oxodecanoyl-CoA <-> acetyl-CoA(4-) + octanoyl-CoA(4-)  (intracellular)

611. MNXR21332_i, EC 2.3.1.16
   CoA + 4-hydroxybenzoyl-acetyl-CoA <-> acetyl-CoA(4-) + 4-hydroxybenzoyl-CoA(4-)  (intracellular)
   Genes: MetaCyc_GI4U_3048_MONOMER

612. MNXR20687_i
   acetoacetate + L-3-aminobutanoyl-CoA(3-) <-> acetyl-CoA(4-) + (5S)-5-amino-3-oxohexanoic acid zwitterion  (intracellular)

613. MNXR20332_i, EC 5.3.3.8
   a cis-3-enoyl-CoA <-> a trans-2-enoyl-CoA  (intracellular)
   Genes: MetaCyc_GI4U_3047_MONOMER

614. MNXR444_i, EC 4.2.1.3
   H2O + cis-aconitate(3-) <-> D-threo-isocitrate(3-)  (intracellular)
   Genes: MetaCyc_GI4U_823_MONOMER

615. RXN-14047
   citrate <-> D-threo-isocitrate(3-)  (intracellular)
   Genes: MetaCyc_GI4U_823_MONOMER

616. MNXR23192_i
   H(+) + HSO(3)(-) <-> HSO(3)(-)  (intracellular)

617. MNXR21811_i, EC 1.8.99.1
   3 H2O + [DsrC] persulfide <-> HSO(3)(-) + a DsrC protein with an intramolecular disulfide bond  (intracellular)

618. MNXR24028_i, EC 1.20.4.1
   H2O + arsenite(1-) + an oxidized glutaredoxin <-> a reduced glutaredoxin + arsenate(2-)  (intracellular)
   Genes: MetaCyc_GI4U_3639_MONOMER or MetaCyc_GI4U_2403_MONOMER

619. MNXR49244_i, EC 1.1.5.-
   pyruvate + an electron-transfer-related quinol <-> an electron-transfer-related quinone + (R)-lactate  (intracellular)

620. MNXR21031_i
   (5-hydroxyindol-3-yl)acetaldehyde + L-cysteine zwitterion <-> 5-hydroxyindole thiazolidine carboxylate + H2O  (intracellular)

621. MNXR62633_i, EC 2.8.1.7
   H(+) + L-cysteine zwitterion + a sulfur acceptor <-> L-alanine zwitterion + S-sulfanyl-[acceptor]  (intracellular)
   Genes: MetaCyc_GI4U_3950_MONOMER

622. MNXR49832_i, EC 2.8.1.7
   L-cysteine zwitterion + a [ThiI sulfur-carrier protein]-L-cysteine <-> a [ThiI sulfur-carrier protein]-S-sulfanylcysteine + L-alanine zwitterion  (intracellular)
   Genes: MetaCyc_GI4U_3950_MONOMER

623. MNXR24016_i
   a ThiI sulfur-carrier protein + AMP + a thiocarboxy-adenylated-[ThiS-Protein] <-> a [ThiI sulfur-carrier protein]-S-sulfanylcysteine + a carboxy-adenylated-[ThiS sulfur-carrier protein]  (intracellular)

624. MNXR61487_i, EC 2.1.1.63
   a DNA containing 6-O-methylguanine + peptidyl-cysteine <-> DNA (without 6-O-methylguanine) + a protein-S-methyl-L-cysteine  (intracellular)
   Genes: MetaCyc_GI4U_3474_MONOMER or MetaCyc_GI4U_4249_MONOMER

625. MNXR63946_i
   H(+) + H2O + (Z)-3-aminoacrylate + an oxidized electron acceptor <-> AH2 + (Z)-3-aminoperacrylic acid  (intracellular)

626. MNXR22260_i, EC 3.5.1.-
   formate + 4-amino-5-aminomethyl-2-methylpyrimidine <-> formylaminopyrimidine + H2O  (intracellular)

627. glycinamide ribonucleotide transformylase (MNXR2552_i), EC 2.1.2.-
   H(+) + N(2)-formyl-N(1)-(5-phospho-D-ribosyl)glycinamide(2-) + ADP + phosphate <-> ATP + formate + N(1)-(5-phospho-D-ribosyl)glycinamide(1-)  (intracellular)
   Genes: MetaCyc_GI4U_3888_MONOMER

628. GTP 7,8-8,9-dihydrolase (MNXR2834_i), EC 3.5.4.16
   H2O + GTP <-> H(+) + formate + 7,8-dihydroneopterin 3'-triphosphate(4-)  (intracellular)
   Genes: MetaCyc_GI4U_3493_MONOMER

629. MNXR37108_i, EC 6.3.2.17
   a tetrahydrofolate-glutamate + ATP + L-glutamate <-> a tetrahydrofolate-glutamate + ADP + phosphate  (intracellular)

630. MNXR37935_i, EC 6.3.2.17
   a 5,10-methylene-tetrahydrofolate + ATP + L-glutamate <-> a 5,10-methylene-tetrahydrofolate + ADP + phosphate  (intracellular)

631. MNXR61712_i, EC 3.2.1.52
   an N-acetyl-β-D-hexosaminide + H2O <-> an N-acetyl-β-D-hexosamine + A  (intracellular)
   Genes: MetaCyc_GI4U_241_MONOMER

632. MNXR24306_i, EC 3.1.26.12
   a polycistronic tRNA precursor <-> a polycistronic tRNA precursor + a tRNA precursor with a 5' extension and a long 3' trailer  (intracellular)
   Genes: MetaCyc_GI4U_1004_MONOMER

633. MNXR22800_i
   2 a biotinylated [BCCP monomer] <-> a biotinylated [BCCP dimer]  (intracellular)

634. citrate hydroxymutase (MNXR30608_i), EC 4.2.1.3
   isocitrate(3-) <-> citrate  (intracellular)
   Genes: NIDE0836

635. 3-isopropylmalate dehydratase (MNXR6217_i), EC 4.2.1.33
   (2S)-2-isopropylmalate(2-) <-> (2R,3S)-3-isopropylmalate(2-)  (intracellular)
   Genes: NIDE4347 or NIDE4348 or MetaCyc_GI4U_4268_MONOMER or MetaCyc_GI4U_4269_MONOMER

636. MNXR2316_i, EC 6.3.3.2
   (6R)-5,10-methenyltetrahydrofolate + ADP + phosphate <-> (6S)-5-formyltetrahydrofolate(2-) + ATP  (intracellular)

637. MNXR58824_i, EC 2.7.1.167
   H(+) + D-glycero-beta-D-manno-heptose 1,7-bisphosphate + ADP <-> D-glycero-D-manno-heptose 7-phosphate + ATP  (intracellular)
   Genes: MetaCyc_GI4U_2508_MONOMER

638. D-glycero-beta-D-manno-heptose-7-phosphate aldose-ketose-isomerase (MNXR19002_i), EC 5.3.1.28
   sedoheptulose 7-phosphate(2-) <-> D-glycero-D-manno-heptose 7-phosphate  (intracellular)
   Genes: MetaCyc_GI4U_4235_MONOMER

639. MNXR62032_i, EC 5.1.99.1
   (S)-methylmalonyl-CoA <-> (R)-methylmalonyl-CoA  (intracellular)

640. MNXR19869_i, EC 3.4.21.105
   cleaved type-1 transmembrane domains <-> type-1 transmembrane domains  (intracellular)
   Genes: MetaCyc_GI4U_3886_MONOMER

641. MNXR63856_i
   sn-glycerol 1-phosphate(2-) + a diacylglycerol prolipoprotein <-> a prolipoprotein + sn-glycerol 3-phosphate(2-)  (intracellular)
   Genes: MetaCyc_GI4U_2049_MONOMER

642. MNXR62606_i, EC 3.1.1.29
   H2O + Asn-tRNA(Asn) <-> 2 H(+) + L-asparagine zwitterion + tRNA(Asn)  (intracellular)
   Genes: MetaCyc_GI4U_771_MONOMER

643. MNXR24685_i, EC 5.3.3.1
   progesterone <-> pregn-5-ene-3,20-dione  (intracellular)
   Genes: MetaCyc_GI4U_1804_MONOMER

644. MNXR64183_i, EC 5.3.3.1
   3-oxo-Delta(4)-steroid <-> a 3-oxo-δ5-steroid  (intracellular)
   Genes: MetaCyc_GI4U_1804_MONOMER

645. MNXR61873_i, EC 3.1.1.29
   H2O + N-substituted aminoacyl-tRNA <-> an N-substituted amino acid + polynucleotide  (intracellular)
   Genes: MetaCyc_GI4U_771_MONOMER

646. MNXR63853_i
   polynucleotide <-> tRNA containing 5,6-dihydrouridine  (intracellular)
   Genes: MetaCyc_GI4U_3881_MONOMER

647. RXN-13908
   10-formyltetrahydrofolate-4a-carbinolamine: C20H21N7O8 <-> q-10-formyldihydrofolate: C20H19N7O7 + H2O  (intracellular)
   Genes: MetaCyc_GI4U_152_MONOMER

648. MNXR24683_i, EC 5.3.3.1
   17alpha-hydroxyprogesterone <-> 17alpha-hydroxypregn-5-ene-3,20-dione  (intracellular)
   Genes: MetaCyc_GI4U_1804_MONOMER